methylerythritol phosphate pathway I in an organism or community that the file does not name
Subsystem of Latest workspace (chan-csu/OptForce_Bdoh), a genome-scale metabolic model of an organism or community that the file does not name. It holds 5 reactions and 7 genes.
The model file names no subsystems; reactions are grouped by the subsystem or pathway that their identifiers have in BiGG, VMH, KEGG or MetaCyc, so a group may be only a fragment of its pathway.

- H+ + Pyruvate + Glyceraldehyde3-phosphate <=> CO2 + 1-deoxy-D-xylulose5-phosphate. 1-Deoxy-D-xylulose-5-phosphate pyruvate-lyase (carboxylating), encoded by CLAU_0628 or CLAU_2359 or CLAU_3123.
- H+ + NADPH + 1-deoxy-D-xylulose5-phosphate => NADP + 2-C-methyl-D-erythritol4-phosphate. 1-Deoxy-D-xylulose-5-phosphate isomeroreductase, encoded by CLAU_3307.
- H+ + CTP + 2-C-methyl-D-erythritol4-phosphate <=> PPi + 4--cytidine5-diphospho-2-C-methyl-D-erythritol. CTP: 2-C-Methyl-D-erythritol 4-phosphate cytidylyltransferase, encoded by CLAU_1921.
- ATP + 4--cytidine5-diphospho-2-C-methyl-D-erythritol <=> H+ + ADP + 2-phospho-4--cytidine5-diphospho-2-C-methyl-D-erythritol. ATP: 4-(Cytidine 5'-diphospho)-2-C-methyl-D-erythritol, encoded by CLAU_2258.
- 2-phospho-4--cytidine5-diphospho-2-C-methyl-D-erythritol <=> CMP + 2-C-methyl-D-erythritol2-4-cyclodiphosphate. 2-Phospho-4-(cytidine 5'-diphospho)-2-C-methyl-D-erythritol, encoded by CLAU_2208.